Cardiolipin Biosynthesis CL(i-13:0/i-15:0/i-19:0/i-16:0) (SMP0058107, PW059032)

Organism: Homo sapiens
Category: Disease

Summary:
Cardiolipin (CL) is an important component of the inner mitochondrial membrane where it constitutes about 20% of the total lipid composition. It is essential for the optimal function of numerous enzymes that are involved in mitochondrial energy metabolism. (Wikipedia) Cardiolipin biosynthesis occurs mainly in the mitochondria, but there also exists an alternative synthesis route for CDP-diacylglycerol that takes place in the endoplasmic reticulum. This second route may supplement this pathway. All membrane-localized enzymes are coloured dark green in the image. First, dihydroxyacetone phosphate (or glycerone phosphate) from glycolysis is used by the cytosolic enzyme glycerol-3-phosphate dehydrogenase [NAD(+)] to synthesize sn-glycerol 3-phosphate. Second, the mitochondrial outer membrane enzyme glycerol-3-phosphate acyltransferase esterifies an acyl-group to the sn-1 position of sn-glycerol 3-phosphate to form 1-acyl-sn-glycerol 3-phosphate (lysophosphatidic acid or LPA). Third, the enzyme 1-acyl-sn-glycerol-3-phosphate acyltransferase converts LPA into phosphatidic acid (PA or 1,2-diacyl-sn-glycerol 3-phosphate) by esterifying an acyl-group to the sn-2 position of the glycerol backbone. PA is then transferred to the inner mitochondrial membrane to continue cardiolipin synthesis. Fourth, magnesium-dependent phosphatidate cytidylyltransferase catalyzes the conversion of PA into CDP-diacylglycerol. Fifth, CDP-diacylglycerol--glycerol-3-phosphate 3-phosphatidyltransferase synthesizes phosphatidylglycerophosphate (PGP). Sixth, phosphatidylglycerophosphatase and protein-tyrosine phosphatase dephosphorylates PGP to form phosphatidylglycerol (PG). Last, cardiolipin synthase catalyzes the synthesis of cardiolipin by transferring a phosphatidyl group from a second CDP-diacylglycerol to PG. It requires a divalent metal cation cofactor. Newly synthesized cardiolipins undergo remodeling, a process carried out by the enzyme tafazzin. A mutated tafazzin gene disrupts this post-synthetic remodeling and causes Barth syndrome (BTHS), an X-linked human disease (PMID: 16973164). BTHS patients seem to lack acyl specificity and consequently, many potential cardiolipin species can exist (PMID: 16226238).

Proteins:
Phosphatidate cytidylyltransferase 2 (CDS2, O95674); Cardiolipin synthase (CRLS1, Q9UJA2); CDP-diacylglycerol--glycerol-3-phosphate 3-phosphatidyltransferase, mitochondrial (PGS1, Q32NB8); Glycerol-3-phosphate acyltransferase 1, mitochondrial (GPAM, Q9HCL2); Glycerol-3-phosphate dehydrogenase [NAD(+)], cytoplasmic (GPD1, P21695); Phosphatidylglycerophosphatase and protein-tyrosine phosphatase 1 (PTPMT1, Q8WUK0); 1-acyl-sn-glycerol-3-phosphate acyltransferase epsilon (AGPAT5, Q9NUQ2)

Metabolites:
CDP-DG(i-13:0/i-15:0); CDP-DG(i-19:0/i-16:0); CL(i-13:0/i-15:0/i-19:0/i-16:0); Coenzyme A; Cytidine monophosphate; Cytidine triphosphate; Dihydroxyacetone phosphate; Glycerol 3-phosphate; Hydrogen Ion; Isopentadecanoyl-CoA; Isotridecanoyl-CoA; LPA(i-13:0/0:0); NAD; NADH; PA(i-13:0/i-15:0); PG(i-13:0/i-15:0); PGP(i-13:0/i-15:0); Phosphate; Pyrophosphate; Water

Steps:
1. NADH + Dihydroxyacetone phosphate + Hydrogen Ion => NAD + Glycerol 3-phosphate; catalysed by Glycerol-3-phosphate dehydrogenase [NAD(+)], cytoplasmic (GPD1)
2. Isotridecanoyl-CoA + Glycerol 3-phosphate => Coenzyme A + LPA(i-13:0/0:0); catalysed by Glycerol-3-phosphate acyltransferase 1, mitochondrial (GPAM)
3. LPA(i-13:0/0:0) + Isopentadecanoyl-CoA => Coenzyme A + PA(i-13:0/i-15:0); catalysed by 1-acyl-sn-glycerol-3-phosphate acyltransferase epsilon (AGPAT5)
4. PA(i-13:0/i-15:0) + Cytidine triphosphate => CDP-DG(i-13:0/i-15:0) + Pyrophosphate; catalysed by Phosphatidate cytidylyltransferase 2 (CDS2); EC 2.7.7.41
5. CDP-DG(i-13:0/i-15:0) + Glycerol 3-phosphate => Cytidine monophosphate + PGP(i-13:0/i-15:0); catalysed by CDP-diacylglycerol--glycerol-3-phosphate 3-phosphatidyltransferase, mitochondrial (PGS1); EC 2.7.8.5
6. Water + PGP(i-13:0/i-15:0) => PG(i-13:0/i-15:0) + Phosphate; catalysed by Phosphatidylglycerophosphatase and protein-tyrosine phosphatase 1 (PTPMT1)
7. PG(i-13:0/i-15:0) + CDP-DG(i-19:0/i-16:0) => Cytidine monophosphate + CL(i-13:0/i-15:0/i-19:0/i-16:0); catalysed by Cardiolipin synthase (CRLS1)

Linked pathways:
Glycolysis via Dihydroxyacetone phosphate

References:
PMID 16678169, PMID 21173190, PMID 22409430, PMID 18238778, PMID 16460752, PMID 24549054, PMID 7772607, PMID 14702039, PMID 17974005